Metabolic pathways - Yersinia aleksiciae (part 1 of 8)
KEGG pathway yak01100
Organism: Yersinia aleksiciae (Prokaryotes > Bacteria > Enterobacteria > Yersinia)
Derived from the reference map by orthology, which does not show that the pathway is active here.
Class: Pathway map

## Fatty acid biosynthesis, elongation (module M00083, complete in this genome)
Step 1: Acetyl-[acyl-carrier protein] + Malonyl-[acyl-carrier protein] <=> Acetoacetyl-[acp]. Acetyl-[acyl-carrier protein] + Malonyl-[acyl-carrier protein] <=> Acetoacetyl-[acp] + CO2 + Acyl-carrier protein (R04355, EC 2.3.1.179, 2.3.1.41). Catalysed by 3-oxoacyl-[acyl-carrier-protein] synthase I: ACZ76_02725; 3-oxoacyl-[acyl-carrier-protein] synthase II: ACZ76_13100, ACZ76_16680, ACZ76_17055.
Step 2: Acetoacetyl-[acp] <=> (3R)-3-Hydroxybutanoyl-[acyl-carrier protein]. (3R)-3-Hydroxybutanoyl-[acyl-carrier protein] + NADP+ <=> Acetoacetyl-[acp] + NADPH + H+ (R04533, EC 1.1.1.100). Catalysed by 3-oxoacyl-[acyl-carrier protein] reductase: ACZ76_13115, fabG (ACZ76_17045).
Step 3: (3R)-3-Hydroxybutanoyl-[acyl-carrier protein] <=> But-2-enoyl-[acyl-carrier protein]. (3R)-3-Hydroxybutanoyl-[acyl-carrier protein] <=> But-2-enoyl-[acyl-carrier protein] + H2O (R04428, EC 4.2.1.59). Catalysed by 3-hydroxyacyl-[acyl-carrier protein] dehydratase / trans-2-decenoyl-[acyl-carrier protein] isomerase: ACZ76_16690; 3-hydroxyacyl-[acyl-carrier-protein] dehydratase: ACZ76_04595.
Step 4: But-2-enoyl-[acyl-carrier protein] <=> Butyryl-[acp]. Butyryl-[acp] + NAD+ <=> But-2-enoyl-[acyl-carrier protein] + NADH + H+ (R04429, EC 1.3.1.9). Catalysed by enoyl-[acyl-carrier protein] reductase / trans-2-enoyl-CoA reductase (NAD+): ACZ76_08875.
Step 5: Butyryl-[acp] + Malonyl-[acyl-carrier protein] <=> 3-Oxohexanoyl-[acp]. Butyryl-[acp] + Malonyl-[acyl-carrier protein] <=> 3-Oxohexanoyl-[acp] + CO2 + Acyl-carrier protein (R04952, EC 2.3.1.179, 2.3.1.41). Catalysed by 3-oxoacyl-[acyl-carrier-protein] synthase I: ACZ76_02725; 3-oxoacyl-[acyl-carrier-protein] synthase II: ACZ76_13100, ACZ76_16680, ACZ76_17055.
Step 6: 3-Oxohexanoyl-[acp] <=> (3R)-3-Hydroxyhexanoyl-[acyl-carrier protein]. (3R)-3-Hydroxyhexanoyl-[acyl-carrier protein] + NADP+ <=> 3-Oxohexanoyl-[acp] + NADPH + H+ (R04953, EC 1.1.1.100). Catalysed by 3-oxoacyl-[acyl-carrier protein] reductase: ACZ76_13115, fabG.
Step 7: (3R)-3-Hydroxyhexanoyl-[acyl-carrier protein] <=> trans-Hex-2-enoyl-[acp]. (3R)-3-Hydroxyhexanoyl-[acyl-carrier protein] <=> trans-Hex-2-enoyl-[acp] + H2O (R04954, EC 4.2.1.59). Catalysed by 3-hydroxyacyl-[acyl-carrier protein] dehydratase / trans-2-decenoyl-[acyl-carrier protein] isomerase: ACZ76_16690; 3-hydroxyacyl-[acyl-carrier-protein] dehydratase: ACZ76_04595.
Step 8: trans-Hex-2-enoyl-[acp] <=> Hexanoyl-[acp]. Hexanoyl-[acp] + NAD+ <=> trans-Hex-2-enoyl-[acp] + NADH + H+ (R04955, EC 1.3.1.9). Catalysed by enoyl-[acyl-carrier protein] reductase / trans-2-enoyl-CoA reductase (NAD+): ACZ76_08875.
Step 9: Hexanoyl-[acp] + Malonyl-[acyl-carrier protein] <=> 3-Oxooctanoyl-[acp]. Hexanoyl-[acp] + Malonyl-[acyl-carrier protein] <=> 3-Oxooctanoyl-[acp] + CO2 + Acyl-carrier protein (R04957, EC 2.3.1.179, 2.3.1.41). Catalysed by 3-oxoacyl-[acyl-carrier-protein] synthase I: ACZ76_02725; 3-oxoacyl-[acyl-carrier-protein] synthase II: ACZ76_13100, ACZ76_16680, ACZ76_17055.
Step 10: 3-Oxooctanoyl-[acp] <=> (3R)-3-Hydroxyoctanoyl-[acyl-carrier protein]. (3R)-3-Hydroxyoctanoyl-[acyl-carrier protein] + NADP+ <=> 3-Oxooctanoyl-[acp] + NADPH + H+ (R04536, EC 1.1.1.100). Catalysed by 3-oxoacyl-[acyl-carrier protein] reductase: ACZ76_13115, fabG.
Step 11: (3R)-3-Hydroxyoctanoyl-[acyl-carrier protein] <=> trans-Oct-2-enoyl-[acp]. (3R)-3-Hydroxyoctanoyl-[acyl-carrier protein] <=> trans-Oct-2-enoyl-[acp] + H2O (R04537, EC 4.2.1.59). Catalysed by 3-hydroxyacyl-[acyl-carrier protein] dehydratase / trans-2-decenoyl-[acyl-carrier protein] isomerase: ACZ76_16690; 3-hydroxyacyl-[acyl-carrier-protein] dehydratase: ACZ76_04595.
Step 12: trans-Oct-2-enoyl-[acp] <=> Octanoyl-[acp]. Octanoyl-[acp] + NAD+ <=> trans-Oct-2-enoyl-[acp] + NADH + H+ (R04958, EC 1.3.1.9). Catalysed by enoyl-[acyl-carrier protein] reductase / trans-2-enoyl-CoA reductase (NAD+): ACZ76_08875.
Step 13: Octanoyl-[acp] + Malonyl-[acyl-carrier protein] <=> 3-Oxodecanoyl-[acp]. Octanoyl-[acp] + Malonyl-[acyl-carrier protein] <=> 3-Oxodecanoyl-[acp] + CO2 + Acyl-carrier protein (R04960, EC 2.3.1.179, 2.3.1.41). Catalysed by 3-oxoacyl-[acyl-carrier-protein] synthase I: ACZ76_02725; 3-oxoacyl-[acyl-carrier-protein] synthase II: ACZ76_13100, ACZ76_16680, ACZ76_17055.
Step 14: 3-Oxodecanoyl-[acp] <=> (3R)-3-Hydroxydecanoyl-[acyl-carrier protein]. (3R)-3-Hydroxydecanoyl-[acyl-carrier protein] + NADP+ <=> 3-Oxodecanoyl-[acp] + NADPH (R04534, EC 1.1.1.100). Catalysed by 3-oxoacyl-[acyl-carrier protein] reductase: ACZ76_13115, fabG.
Step 15: (3R)-3-Hydroxydecanoyl-[acyl-carrier protein] <=> trans-Dec-2-enoyl-[acp]. (3R)-3-Hydroxydecanoyl-[acyl-carrier protein] <=> trans-Dec-2-enoyl-[acp] + H2O (R04535, EC 4.2.1.59). Catalysed by 3-hydroxyacyl-[acyl-carrier protein] dehydratase / trans-2-decenoyl-[acyl-carrier protein] isomerase: ACZ76_16690; 3-hydroxyacyl-[acyl-carrier-protein] dehydratase: ACZ76_04595.
Step 16: trans-Dec-2-enoyl-[acp] <=> Decanoyl-[acp]. Decanoyl-[acp] + NAD+ <=> trans-Dec-2-enoyl-[acp] + NADH + H+ (R04961, EC 1.3.1.9). Catalysed by enoyl-[acyl-carrier protein] reductase / trans-2-enoyl-CoA reductase (NAD+): ACZ76_08875.
Step 17: Decanoyl-[acp] + Malonyl-[acyl-carrier protein] <=> 3-Oxododecanoyl-[acp]. Decanoyl-[acp] + Malonyl-[acyl-carrier protein] <=> 3-Oxododecanoyl-[acp] + CO2 + Acyl-carrier protein (R04963, EC 2.3.1.179, 2.3.1.41). Catalysed by 3-oxoacyl-[acyl-carrier-protein] synthase I: ACZ76_02725; 3-oxoacyl-[acyl-carrier-protein] synthase II: ACZ76_13100, ACZ76_16680, ACZ76_17055.
Step 18: 3-Oxododecanoyl-[acp] <=> (3R)-3-Hydroxydodecanoyl-[acyl-carrier protein]. (3R)-3-Hydroxydodecanoyl-[acyl-carrier protein] + NADP+ <=> 3-Oxododecanoyl-[acp] + NADPH + H+ (R04964, EC 1.1.1.100). Catalysed by 3-oxoacyl-[acyl-carrier protein] reductase: ACZ76_13115, fabG.
Step 19: (3R)-3-Hydroxydodecanoyl-[acyl-carrier protein] <=> trans-Dodec-2-enoyl-[acp]. (3R)-3-Hydroxydodecanoyl-[acyl-carrier protein] <=> trans-Dodec-2-enoyl-[acp] + H2O (R04965, EC 4.2.1.59). Catalysed by 3-hydroxyacyl-[acyl-carrier protein] dehydratase / trans-2-decenoyl-[acyl-carrier protein] isomerase: ACZ76_16690; 3-hydroxyacyl-[acyl-carrier-protein] dehydratase: ACZ76_04595.
Step 20: trans-Dodec-2-enoyl-[acp] <=> Dodecanoyl-[acyl-carrier protein]. Dodecanoyl-[acyl-carrier protein] + NAD+ <=> trans-Dodec-2-enoyl-[acp] + NADH + H+ (R04724, EC 1.3.1.9). Catalysed by enoyl-[acyl-carrier protein] reductase / trans-2-enoyl-CoA reductase (NAD+): ACZ76_08875.
Step 21: Dodecanoyl-[acyl-carrier protein] + Malonyl-[acyl-carrier protein] <=> 3-Oxotetradecanoyl-[acp]. Dodecanoyl-[acyl-carrier protein] + Malonyl-[acyl-carrier protein] <=> 3-Oxotetradecanoyl-[acp] + CO2 + Acyl-carrier protein (R04726, EC 2.3.1.179, 2.3.1.41). Catalysed by 3-oxoacyl-[acyl-carrier-protein] synthase I: ACZ76_02725; 3-oxoacyl-[acyl-carrier-protein] synthase II: ACZ76_13100, ACZ76_16680, ACZ76_17055.
Step 22: 3-Oxotetradecanoyl-[acp] <=> (3R)-3-Hydroxytetradecanoyl-[acyl-carrier protein]. (3R)-3-Hydroxytetradecanoyl-[acyl-carrier protein] + NADP+ <=> 3-Oxotetradecanoyl-[acp] + NADPH + H+ (R04566, EC 1.1.1.100). Catalysed by 3-oxoacyl-[acyl-carrier protein] reductase: ACZ76_13115, fabG.
Step 23: (3R)-3-Hydroxytetradecanoyl-[acyl-carrier protein] <=> trans-Tetradec-2-enoyl-[acp]. (3R)-3-Hydroxytetradecanoyl-[acyl-carrier protein] <=> trans-Tetradec-2-enoyl-[acp] + H2O (R04568, EC 4.2.1.59). Catalysed by 3-hydroxyacyl-[acyl-carrier protein] dehydratase / trans-2-decenoyl-[acyl-carrier protein] isomerase: ACZ76_16690; 3-hydroxyacyl-[acyl-carrier-protein] dehydratase: ACZ76_04595.
Step 24: trans-Tetradec-2-enoyl-[acp] <=> Tetradecanoyl-[acp]. Tetradecanoyl-[acp] + NAD+ <=> trans-Tetradec-2-enoyl-[acp] + NADH + H+ (R04966, EC 1.3.1.9). Catalysed by enoyl-[acyl-carrier protein] reductase / trans-2-enoyl-CoA reductase (NAD+): ACZ76_08875.
Step 25: Tetradecanoyl-[acp] + Malonyl-[acyl-carrier protein] <=> 3-Oxohexadecanoyl-[acp]. Tetradecanoyl-[acp] + Malonyl-[acyl-carrier protein] <=> 3-Oxohexadecanoyl-[acp] + CO2 + Acyl-carrier protein (R04968, EC 2.3.1.179, 2.3.1.41). Catalysed by 3-oxoacyl-[acyl-carrier-protein] synthase I: ACZ76_02725; 3-oxoacyl-[acyl-carrier-protein] synthase II: ACZ76_13100, ACZ76_16680, ACZ76_17055.
Step 26: 3-Oxohexadecanoyl-[acp] <=> (3R)-3-Hydroxypalmitoyl-[acyl-carrier protein]. (3R)-3-Hydroxypalmitoyl-[acyl-carrier protein] + NADP+ <=> 3-Oxohexadecanoyl-[acp] + NADPH + H+ (R04543, EC 1.1.1.100). Catalysed by 3-oxoacyl-[acyl-carrier protein] reductase: ACZ76_13115, fabG.
Step 27: (3R)-3-Hydroxypalmitoyl-[acyl-carrier protein] <=> trans-Hexadec-2-enoyl-[acp]. (3R)-3-Hydroxypalmitoyl-[acyl-carrier protein] <=> trans-Hexadec-2-enoyl-[acp] + H2O (R04544, EC 4.2.1.59). Catalysed by 3-hydroxyacyl-[acyl-carrier protein] dehydratase / trans-2-decenoyl-[acyl-carrier protein] isomerase: ACZ76_16690; 3-hydroxyacyl-[acyl-carrier-protein] dehydratase: ACZ76_04595.
Step 28: trans-Hexadec-2-enoyl-[acp] <=> Hexadecanoyl-[acp]. Hexadecanoyl-[acp] + NAD+ <=> trans-Hexadec-2-enoyl-[acp] + NADH + H+ (R04969, EC 1.3.1.9). Catalysed by enoyl-[acyl-carrier protein] reductase / trans-2-enoyl-CoA reductase (NAD+): ACZ76_08875.

## beta-Oxidation (module M00087, complete in this genome)
Step 1: Palmitoyl-CoA <=> trans-Hexadec-2-enoyl-CoA. Palmitoyl-CoA + FAD <=> trans-Hexadec-2-enoyl-CoA + FADH2 (R01279, EC 1.3.99.-). Catalysed by acyl-CoA dehydrogenase: fadE (ACZ76_13630).
Step 2: trans-Hexadec-2-enoyl-CoA <=> (S)-3-Hydroxyhexadecanoyl-CoA. (S)-3-Hydroxyhexadecanoyl-CoA <=> trans-Hexadec-2-enoyl-CoA + H2O (R04738, EC 4.2.1.17). Catalysed by 3-hydroxyacyl-CoA dehydrogenase / enoyl-CoA hydratase / 3-hydroxybutyryl-CoA epimerase: fadJ (ACZ76_02780); 3-hydroxyacyl-CoA dehydrogenase / enoyl-CoA hydratase / 3-hydroxybutyryl-CoA epimerase / enoyl-CoA isomerase: fadB (ACZ76_10570).
Step 3: (S)-3-Hydroxyhexadecanoyl-CoA <=> 3-Oxopalmitoyl-CoA. (S)-3-Hydroxyhexadecanoyl-CoA + NAD+ <=> 3-Oxopalmitoyl-CoA + NADH + H+ (R04737, EC 1.1.1.35). Catalysed by 3-hydroxyacyl-CoA dehydrogenase / enoyl-CoA hydratase / 3-hydroxybutyryl-CoA epimerase: fadJ; 3-hydroxyacyl-CoA dehydrogenase / enoyl-CoA hydratase / 3-hydroxybutyryl-CoA epimerase / enoyl-CoA isomerase: fadB.
Step 4: 3-Oxopalmitoyl-CoA <=> Tetradecanoyl-CoA + Acetyl-CoA. Tetradecanoyl-CoA + Acetyl-CoA <=> CoA + 3-Oxopalmitoyl-CoA (R03991, EC 2.3.1.16). Catalysed by acetyl-CoA acyltransferase: ACZ76_02785, fadA (ACZ76_10565).
Step 5: Tetradecanoyl-CoA <=> trans-Tetradec-2-enoyl-CoA. Tetradecanoyl-CoA + FAD <=> trans-Tetradec-2-enoyl-CoA + FADH2 (R03990, EC 1.3.99.-). Catalysed by acyl-CoA dehydrogenase: fadE.
Step 6: trans-Tetradec-2-enoyl-CoA <=> (S)-3-Hydroxytetradecanoyl-CoA. (S)-3-Hydroxytetradecanoyl-CoA <=> trans-Tetradec-2-enoyl-CoA + H2O (R04740, EC 4.2.1.17). Catalysed by 3-hydroxyacyl-CoA dehydrogenase / enoyl-CoA hydratase / 3-hydroxybutyryl-CoA epimerase: fadJ; 3-hydroxyacyl-CoA dehydrogenase / enoyl-CoA hydratase / 3-hydroxybutyryl-CoA epimerase / enoyl-CoA isomerase: fadB.
Step 7: (S)-3-Hydroxytetradecanoyl-CoA <=> 3-Oxotetradecanoyl-CoA. (S)-3-Hydroxytetradecanoyl-CoA + NAD+ <=> 3-Oxotetradecanoyl-CoA + NADH (R04739, EC 1.1.1.35). Catalysed by 3-hydroxyacyl-CoA dehydrogenase / enoyl-CoA hydratase / 3-hydroxybutyryl-CoA epimerase: fadJ; 3-hydroxyacyl-CoA dehydrogenase / enoyl-CoA hydratase / 3-hydroxybutyryl-CoA epimerase / enoyl-CoA isomerase: fadB.
Step 8: 3-Oxotetradecanoyl-CoA <=> Lauroyl-CoA + Acetyl-CoA. Lauroyl-CoA + Acetyl-CoA <=> CoA + 3-Oxotetradecanoyl-CoA (R03858, EC 2.3.1.16). Catalysed by acetyl-CoA acyltransferase: ACZ76_02785, fadA.
Step 9: Lauroyl-CoA <=> 2-trans-Dodecenoyl-CoA. Lauroyl-CoA + FAD <=> 2-trans-Dodecenoyl-CoA + FADH2 (R03857, EC 1.3.99.-). Catalysed by acyl-CoA dehydrogenase: fadE.
Step 10: 2-trans-Dodecenoyl-CoA <=> (S)-3-Hydroxydodecanoyl-CoA. (S)-3-Hydroxydodecanoyl-CoA <=> 2-trans-Dodecenoyl-CoA + H2O (R04170, EC 4.2.1.17). Catalysed by 3-hydroxyacyl-CoA dehydrogenase / enoyl-CoA hydratase / 3-hydroxybutyryl-CoA epimerase: fadJ; 3-hydroxyacyl-CoA dehydrogenase / enoyl-CoA hydratase / 3-hydroxybutyryl-CoA epimerase / enoyl-CoA isomerase: fadB.
Step 11: (S)-3-Hydroxydodecanoyl-CoA <=> 3-Oxododecanoyl-CoA. (S)-3-Hydroxydodecanoyl-CoA + NAD+ <=> 3-Oxododecanoyl-CoA + NADH + H+ (R04741, EC 1.1.1.35). Catalysed by 3-hydroxyacyl-CoA dehydrogenase / enoyl-CoA hydratase / 3-hydroxybutyryl-CoA epimerase: fadJ; 3-hydroxyacyl-CoA dehydrogenase / enoyl-CoA hydratase / 3-hydroxybutyryl-CoA epimerase / enoyl-CoA isomerase: fadB.
Step 12: 3-Oxododecanoyl-CoA <=> Decanoyl-CoA + Acetyl-CoA. Decanoyl-CoA + Acetyl-CoA <=> CoA + 3-Oxododecanoyl-CoA (R04742, EC 2.3.1.16). Catalysed by acetyl-CoA acyltransferase: ACZ76_02785, fadA.
Step 13: Decanoyl-CoA <=> trans-Dec-2-enoyl-CoA. Decanoyl-CoA + FAD <=> trans-Dec-2-enoyl-CoA + FADH2 (R04754, EC 1.3.99.-). Catalysed by acyl-CoA dehydrogenase: fadE.
Step 14: trans-Dec-2-enoyl-CoA <=> (S)-Hydroxydecanoyl-CoA. (S)-Hydroxydecanoyl-CoA <=> trans-Dec-2-enoyl-CoA + H2O (R04744, EC 4.2.1.17). Catalysed by 3-hydroxyacyl-CoA dehydrogenase / enoyl-CoA hydratase / 3-hydroxybutyryl-CoA epimerase: fadJ; 3-hydroxyacyl-CoA dehydrogenase / enoyl-CoA hydratase / 3-hydroxybutyryl-CoA epimerase / enoyl-CoA isomerase: fadB.
Step 15: (S)-Hydroxydecanoyl-CoA <=> 3-Oxodecanoyl-CoA. Reaction R04743. No gene is listed for this step.
Step 16: 3-Oxodecanoyl-CoA <=> Octanoyl-CoA + Acetyl-CoA. Octanoyl-CoA + Acetyl-CoA <=> CoA + 3-Oxodecanoyl-CoA (R03778, EC 2.3.1.16). Catalysed by acetyl-CoA acyltransferase: ACZ76_02785, fadA.
Step 17: Octanoyl-CoA <=> trans-Oct-2-enoyl-CoA. Octanoyl-CoA + FAD <=> trans-Oct-2-enoyl-CoA + FADH2 (R03777, EC 1.3.99.-). Catalysed by acyl-CoA dehydrogenase: fadE.
Step 18: trans-Oct-2-enoyl-CoA <=> (S)-3-Hydroxyoctanoyl-CoA. (S)-3-Hydroxyoctanoyl-CoA <=> trans-Oct-2-enoyl-CoA + H2O (R04746, EC 4.2.1.17). Catalysed by 3-hydroxyacyl-CoA dehydrogenase / enoyl-CoA hydratase / 3-hydroxybutyryl-CoA epimerase: fadJ; 3-hydroxyacyl-CoA dehydrogenase / enoyl-CoA hydratase / 3-hydroxybutyryl-CoA epimerase / enoyl-CoA isomerase: fadB.
Step 19: (S)-3-Hydroxyoctanoyl-CoA <=> 3-Oxooctanoyl-CoA. (S)-3-Hydroxyoctanoyl-CoA + NAD+ <=> 3-Oxooctanoyl-CoA + NADH + H+ (R04745, EC 1.1.1.35). Catalysed by 3-hydroxyacyl-CoA dehydrogenase / enoyl-CoA hydratase / 3-hydroxybutyryl-CoA epimerase: fadJ; 3-hydroxyacyl-CoA dehydrogenase / enoyl-CoA hydratase / 3-hydroxybutyryl-CoA epimerase / enoyl-CoA isomerase: fadB.
Step 20: 3-Oxooctanoyl-CoA <=> Hexanoyl-CoA + Acetyl-CoA. Hexanoyl-CoA + Acetyl-CoA <=> CoA + 3-Oxooctanoyl-CoA (R04747, EC 2.3.1.16). Catalysed by acetyl-CoA acyltransferase: ACZ76_02785, fadA.
Step 21: Hexanoyl-CoA <=> trans-Hex-2-enoyl-CoA. Hexanoyl-CoA + FAD <=> trans-Hex-2-enoyl-CoA + FADH2 (R04751, EC 1.3.99.-). Catalysed by acyl-CoA dehydrogenase: fadE.
Step 22: trans-Hex-2-enoyl-CoA <=> (S)-Hydroxyhexanoyl-CoA. (S)-Hydroxyhexanoyl-CoA <=> trans-Hex-2-enoyl-CoA + H2O (R04749, EC 4.2.1.17). Catalysed by 3-hydroxyacyl-CoA dehydrogenase / enoyl-CoA hydratase / 3-hydroxybutyryl-CoA epimerase: fadJ; 3-hydroxyacyl-CoA dehydrogenase / enoyl-CoA hydratase / 3-hydroxybutyryl-CoA epimerase / enoyl-CoA isomerase: fadB.
Step 23: (S)-Hydroxyhexanoyl-CoA <=> 3-Oxohexanoyl-CoA. (S)-Hydroxyhexanoyl-CoA + NAD+ <=> 3-Oxohexanoyl-CoA + NADH + H+ (R04748, EC 1.1.1.35). Catalysed by 3-hydroxyacyl-CoA dehydrogenase / enoyl-CoA hydratase / 3-hydroxybutyryl-CoA epimerase: fadJ; 3-hydroxyacyl-CoA dehydrogenase / enoyl-CoA hydratase / 3-hydroxybutyryl-CoA epimerase / enoyl-CoA isomerase: fadB.
Step 24: 3-Oxohexanoyl-CoA <=> Butanoyl-CoA + Acetyl-CoA. Acetyl-CoA + Butanoyl-CoA <=> CoA + 3-Oxohexanoyl-CoA (R01177, EC 2.3.1.16). Catalysed by acetyl-CoA acyltransferase: ACZ76_02785, fadA.
Step 25: Butanoyl-CoA <=> Crotonoyl-CoA. Butanoyl-CoA + FAD <=> FADH2 + Crotonoyl-CoA (R01175, EC 1.3.99.-). Catalysed by acyl-CoA dehydrogenase: fadE.
Step 26: Crotonoyl-CoA <=> (S)-3-Hydroxybutanoyl-CoA. (S)-3-Hydroxybutanoyl-CoA <=> Crotonoyl-CoA + H2O (R03026, EC 4.2.1.17). Catalysed by 3-hydroxyacyl-CoA dehydrogenase / enoyl-CoA hydratase / 3-hydroxybutyryl-CoA epimerase: fadJ; 3-hydroxyacyl-CoA dehydrogenase / enoyl-CoA hydratase / 3-hydroxybutyryl-CoA epimerase / enoyl-CoA isomerase: fadB.
Step 27: (S)-3-Hydroxybutanoyl-CoA <=> Acetoacetyl-CoA. (S)-3-Hydroxybutanoyl-CoA + NAD+ <=> Acetoacetyl-CoA + NADH + H+ (R01975, EC 1.1.1.35). Catalysed by 3-hydroxyacyl-CoA dehydrogenase / enoyl-CoA hydratase / 3-hydroxybutyryl-CoA epimerase: fadJ; 3-hydroxyacyl-CoA dehydrogenase / enoyl-CoA hydratase / 3-hydroxybutyryl-CoA epimerase / enoyl-CoA isomerase: fadB.
Step 28: Acetoacetyl-CoA <=> Acetyl-CoA. 2 Acetyl-CoA <=> CoA + Acetoacetyl-CoA (R00238, EC 2.3.1.16). Catalysed by acetyl-CoA acyltransferase: ACZ76_02785, fadA.

## De novo purine biosynthesis, PRPP + glutamine => IMP (module M00048, complete in this genome)
Step 1: 5-Phospho-alpha-D-ribose 1-diphosphate + L-Glutamine <=> 5-Phosphoribosylamine. 5-Phosphoribosylamine + Diphosphate + L-Glutamate <=> L-Glutamine + 5-Phospho-alpha-D-ribose 1-diphosphate + H2O (R01072, EC 2.4.2.14). Catalysed by amidophosphoribosyltransferase: ACZ76_02625.
Step 2: 5-Phosphoribosylamine <=> 5'-Phosphoribosylglycinamide. ATP + 5-Phosphoribosylamine + Glycine <=> ADP + Orthophosphate + 5'-Phosphoribosylglycinamide (R04144, EC 6.3.4.13). Catalysed by phosphoribosylamine---glycine ligase: ACZ76_07390.
Step 3: 5'-Phosphoribosylglycinamide <=> 5'-Phosphoribosyl-N-formylglycinamide. 10-Formyltetrahydrofolate + 5'-Phosphoribosylglycinamide <=> Tetrahydrofolate + 5'-Phosphoribosyl-N-formylglycinamide (R04325, EC 2.1.2.2). Catalysed by phosphoribosylglycinamide formyltransferase 1: purN (ACZ76_03500). Alternatively: Formate + ATP + 5'-Phosphoribosylglycinamide <=> ADP + Orthophosphate + 5'-Phosphoribosyl-N-formylglycinamide (R06974, EC 6.3.1.21). Catalysed by phosphoribosylglycinamide formyltransferase 2: ACZ76_00240.
Step 4: 5'-Phosphoribosyl-N-formylglycinamide <=> 2-(Formamido)-N1-(5'-phosphoribosyl)acetamidine. ATP + 5'-Phosphoribosyl-N-formylglycinamide + L-Glutamine + H2O <=> ADP + Orthophosphate + 2-(Formamido)-N1-(5'-phosphoribosyl)acetamidine + L-Glutamate (R04463, EC 6.3.5.3). Catalysed by phosphoribosylformylglycinamidine synthase: ACZ76_03920.
Step 5: 2-(Formamido)-N1-(5'-phosphoribosyl)acetamidine <=> Aminoimidazole ribotide. ATP + 2-(Formamido)-N1-(5'-phosphoribosyl)acetamidine <=> ADP + Orthophosphate + Aminoimidazole ribotide (R04208, EC 6.3.3.1). Catalysed by phosphoribosylformylglycinamidine cyclo-ligase: ACZ76_03495.
Step 6: Aminoimidazole ribotide <=> 5-Carboxyamino-1-(5-phospho-D-ribosyl)imidazole. ATP + Aminoimidazole ribotide + HCO3- <=> ADP + Orthophosphate + 5-Carboxyamino-1-(5-phospho-D-ribosyl)imidazole (R07404, EC 6.3.4.18). Catalysed by 5-(carboxyamino)imidazole ribonucleotide synthase: ACZ76_14375.
Step 7: 5-Carboxyamino-1-(5-phospho-D-ribosyl)imidazole <=> 1-(5-Phospho-D-ribosyl)-5-amino-4-imidazolecarboxylate (R07405, EC 5.4.99.18). Catalysed by 5-(carboxyamino)imidazole ribonucleotide mutase: purE (ACZ76_14380).
Step 8: 1-(5-Phospho-D-ribosyl)-5-amino-4-imidazolecarboxylate <=> 1-(5'-Phosphoribosyl)-5-amino-4-(N-succinocarboxamide)-imidazole. ATP + 1-(5-Phospho-D-ribosyl)-5-amino-4-imidazolecarboxylate + L-Aspartate <=> ADP + Orthophosphate + 1-(5'-Phosphoribosyl)-5-amino-4-(N-succinocarboxamide)-imidazole (R04591, EC 6.3.2.6). Catalysed by phosphoribosylaminoimidazole-succinocarboxamide synthase: ACZ76_03440.
Step 9: 1-(5'-Phosphoribosyl)-5-amino-4-(N-succinocarboxamide)-imidazole <=> 1-(5'-Phosphoribosyl)-5-amino-4-imidazolecarboxamide. 1-(5'-Phosphoribosyl)-5-amino-4-(N-succinocarboxamide)-imidazole <=> Fumarate + 1-(5'-Phosphoribosyl)-5-amino-4-imidazolecarboxamide (R04559, EC 4.3.2.2). Catalysed by adenylosuccinate lyase: ACZ76_17425.
Step 10: 1-(5'-Phosphoribosyl)-5-amino-4-imidazolecarboxamide <=> 1-(5'-Phosphoribosyl)-5-formamido-4-imidazolecarboxamide. 10-Formyltetrahydrofolate + 1-(5'-Phosphoribosyl)-5-amino-4-imidazolecarboxamide <=> Tetrahydrofolate + 1-(5'-Phosphoribosyl)-5-formamido-4-imidazolecarboxamide (R04560, EC 2.1.2.3). Catalysed by phosphoribosylaminoimidazolecarboxamide formyltransferase / IMP cyclohydrolase: purH (ACZ76_07385).
Step 11: 1-(5'-Phosphoribosyl)-5-formamido-4-imidazolecarboxamide <=> IMP. IMP + H2O <=> 1-(5'-Phosphoribosyl)-5-formamido-4-imidazolecarboxamide (R01127, EC 3.5.4.10). Catalysed by phosphoribosylaminoimidazolecarboxamide formyltransferase / IMP cyclohydrolase: purH.

## Citrate cycle (TCA cycle, Krebs cycle) (module M00009, complete in this genome)
Step 1: Acetyl-CoA + Oxaloacetate <=> Citrate. Citrate + CoA <=> Acetyl-CoA + H2O + Oxaloacetate (R00351, EC 2.3.3.1). Catalysed by citrate synthase: gltA (ACZ76_15215).
Step 2: Citrate <=> Isocitrate. Citrate <=> cis-Aconitate + H2O (R01325, EC 4.2.1.3). Catalysed by aconitate hydratase 2 / 2-methylisocitrate dehydratase: ACZ76_12625. Then: Isocitrate <=> cis-Aconitate + H2O (R01900, EC 4.2.1.3). Catalysed by aconitate hydratase 2 / 2-methylisocitrate dehydratase: ACZ76_12625. Alternatively: Citrate <=> Isocitrate (R01324, EC 4.2.1.3). Catalysed by aconitate hydratase 2 / 2-methylisocitrate dehydratase: ACZ76_12625.
Step 3: Isocitrate <=> 2-Oxoglutarate. Isocitrate + NADP+ <=> Oxalosuccinate + NADPH + H+ (R01899, EC 1.1.1.42). Catalysed by isocitrate dehydrogenase: ACZ76_17450. Then: Oxalosuccinate <=> 2-Oxoglutarate + CO2 (R00268, EC 1.1.1.42). Catalysed by isocitrate dehydrogenase: ACZ76_17450. Alternatively: Isocitrate + NADP+ <=> 2-Oxoglutarate + CO2 + NADPH + H+ (R00267, EC 1.1.1.42). Catalysed by isocitrate dehydrogenase: ACZ76_17450.
Step 4: 2-Oxoglutarate + Enzyme N6-(lipoyl)lysine => [Dihydrolipoyllysine-residue succinyltransferase] S-succinyldihydrolipoyllysine. 2-Oxoglutarate + Thiamin diphosphate <=> 3-Carboxy-1-hydroxypropyl-ThPP + CO2 (R00621, EC 1.2.4.2). Catalysed by 2-oxoglutarate dehydrogenase E1 component: ACZ76_15240. Then: 3-Carboxy-1-hydroxypropyl-ThPP + Enzyme N6-(lipoyl)lysine <=> [Dihydrolipoyllysine-residue succinyltransferase] S-succinyldihydrolipoyllysine + Thiamin diphosphate (R03316, EC 1.2.4.2). Catalysed by 2-oxoglutarate dehydrogenase E1 component: ACZ76_15240. Alternatively: 2-Oxoglutarate + Enzyme N6-(lipoyl)lysine <=> [Dihydrolipoyllysine-residue succinyltransferase] S-succinyldihydrolipoyllysine + CO2 (R01700, EC 1.2.4.2). Catalysed by 2-oxoglutarate dehydrogenase E1 component: ACZ76_15240.
Step 5: [Dihydrolipoyllysine-residue succinyltransferase] S-succinyldihydrolipoyllysine => Succinyl-CoA + Enzyme N6-(dihydrolipoyl)lysine. Succinyl-CoA + Enzyme N6-(dihydrolipoyl)lysine <=> CoA + [Dihydrolipoyllysine-residue succinyltransferase] S-succinyldihydrolipoyllysine (R02570, EC 2.3.1.61). Catalysed by 2-oxoglutarate dehydrogenase E2 component (dihydrolipoamide succinyltransferase): ACZ76_15245.
Step 6: Enzyme N6-(dihydrolipoyl)lysine <=> Enzyme N6-(lipoyl)lysine. Enzyme N6-(dihydrolipoyl)lysine + NAD+ <=> Enzyme N6-(lipoyl)lysine + NADH + H+ (R07618, EC 1.8.1.4). Catalysed by dihydrolipoyl dehydrogenase: ACZ76_09805, ACZ76_12605.
Step 7: Succinyl-CoA <=> Succinate. ATP + Succinate + CoA <=> ADP + Orthophosphate + Succinyl-CoA (R00405, EC 6.2.1.5). Catalysed by succinyl-CoA synthetase alpha subunit: ACZ76_15255; succinyl-CoA synthetase beta subunit: sucC (ACZ76_15250).
Step 8: Succinate <=> Fumarate. Quinone + Succinate <=> Hydroquinone + Fumarate (R02164, EC 1.3.5.1). Catalysed by succinate dehydrogenase flavoprotein subunit: sdhA (ACZ76_15230); succinate dehydrogenase iron-sulfur subunit: sdhB (ACZ76_15235); succinate dehydrogenase cytochrome b subunit: ACZ76_15220; succinate dehydrogenase membrane anchor subunit: sdhD (ACZ76_15225); succinate dehydrogenase flavoprotein subunit: ACZ76_11065; succinate dehydrogenase iron-sulfur subunit: ACZ76_11060; succinate dehydrogenase subunit C: ACZ76_11055; succinate dehydrogenase subunit D: ACZ76_11050.
Step 9: Fumarate <=> (S)-Malate. (S)-Malate <=> Fumarate + H2O (R01082, EC 4.2.1.2). Catalysed by fumarate hydratase, class I: ACZ76_13210.
Step 10: (S)-Malate <=> Oxaloacetate. (S)-Malate + NAD+ <=> Oxaloacetate + NADH + H+ (R00342, EC 1.1.1.37). Catalysed by malate dehydrogenase: ACZ76_11360.

## Valine/isoleucine biosynthesis, pyruvate => valine / 2-oxobutanoate => isoleucine (module M00019, complete in this genome)
Step 1: Pyruvate <=> (S)-2-Acetolactate. (S)-2-Acetolactate + CO2 <=> 2 Pyruvate (R00226, EC 2.2.1.6). Catalysed by acetolactate synthase I/II/III large subunit: ACZ76_09920, ACZ76_10900, ACZ76_12405; acetolactate synthase I/III small subunit: ilvH (ACZ76_12410); acetolactate synthase II small subunit: ilvM (ACZ76_09925).
Step 2: (S)-2-Acetolactate <=> 3-Hydroxy-3-methyl-2-oxobutanoic acid (R05071, EC 1.1.1.86). Catalysed by ketol-acid reductoisomerase: ACZ76_09960.
Step 3: 3-Hydroxy-3-methyl-2-oxobutanoic acid => (R)-2,3-Dihydroxy-3-methylbutanoate. (R)-2,3-Dihydroxy-3-methylbutanoate + NADP+ <=> 3-Hydroxy-3-methyl-2-oxobutanoic acid + NADPH + H+ (R04440, EC 1.1.1.86). Catalysed by ketol-acid reductoisomerase: ACZ76_09960.
* Alternative to steps 2-3: (S)-2-Acetolactate => (R)-2,3-Dihydroxy-3-methylbutanoate. (R)-2,3-Dihydroxy-3-methylbutanoate + NADP+ <=> (S)-2-Acetolactate + NADPH + H+ (R04439, EC 1.1.1.86). Catalysed by ketol-acid reductoisomerase: ACZ76_09960.
Step 4: (R)-2,3-Dihydroxy-3-methylbutanoate <=> 3-Methyl-2-oxobutanoic acid. (R)-2,3-Dihydroxy-3-methylbutanoate <=> 3-Methyl-2-oxobutanoic acid + H2O (R04441, EC 4.2.1.9). Catalysed by dihydroxy-acid dehydratase: ACZ76_09935.
Step 5: 3-Methyl-2-oxobutanoic acid <=> L-Valine. L-Valine + 2-Oxoglutarate <=> 3-Methyl-2-oxobutanoic acid + L-Glutamate (R01214, EC 2.6.1.42). Catalysed by branched-chain amino acid aminotransferase: ACZ76_09930.
Step 6: New starting compound: 2-Oxobutanoate <=> (S)-2-Aceto-2-hydroxybutanoate. Pyruvate + 2-Oxobutanoate <=> (S)-2-Aceto-2-hydroxybutanoate + CO2 (R08648, EC 2.2.1.6). Catalysed by acetolactate synthase I/II/III large subunit: ACZ76_09920, ACZ76_10900, ACZ76_12405; acetolactate synthase I/III small subunit: ilvH; acetolactate synthase II small subunit: ilvM.
Step 7: (S)-2-Aceto-2-hydroxybutanoate <=> (R)-3-Hydroxy-3-methyl-2-oxopentanoate (R05069, EC 1.1.1.86). Catalysed by ketol-acid reductoisomerase: ACZ76_09960.
Step 8: (R)-3-Hydroxy-3-methyl-2-oxopentanoate => (R)-2,3-Dihydroxy-3-methylpentanoate. (R)-2,3-Dihydroxy-3-methylpentanoate + NADP+ <=> (R)-3-Hydroxy-3-methyl-2-oxopentanoate + NADPH + H+ (R05068, EC 1.1.1.86). Catalysed by ketol-acid reductoisomerase: ACZ76_09960.
Step 9: (R)-2,3-Dihydroxy-3-methylpentanoate <=> (S)-3-Methyl-2-oxopentanoic acid. (R)-2,3-Dihydroxy-3-methylpentanoate <=> (S)-3-Methyl-2-oxopentanoic acid + H2O (R05070, EC 4.2.1.9). Catalysed by dihydroxy-acid dehydratase: ACZ76_09935.
Step 10: (S)-3-Methyl-2-oxopentanoic acid <=> L-Isoleucine. L-Isoleucine + 2-Oxoglutarate <=> (S)-3-Methyl-2-oxopentanoic acid + L-Glutamate (R02199, EC 2.6.1.42). Catalysed by branched-chain amino acid aminotransferase: ACZ76_09930.

## Methionine salvage pathway (module M00034, complete in this genome)
Step 1: L-Methionine <=> S-Adenosyl-L-methionine. Orthophosphate + Diphosphate + S-Adenosyl-L-methionine <=> ATP + L-Methionine + H2O (R00177, EC 2.5.1.6). Catalysed by S-adenosylmethionine synthetase: ACZ76_05245.
Step 2: S-Adenosyl-L-methionine <=> S-Adenosylmethioninamine. S-Adenosyl-L-methionine + H+ <=> S-Adenosylmethioninamine + CO2 (R00178, EC 4.1.1.50). Catalysed by S-adenosylmethionine decarboxylase: ACZ76_12660.
Step 3: S-Adenosylmethioninamine <=> 5'-Methylthioadenosine. S-Adenosylmethioninamine + Putrescine <=> 5'-Methylthioadenosine + Spermidine (R01920, EC 2.5.1.16). Catalysed by spermidine synthase: ACZ76_12665.
Step 4: 5'-Methylthioadenosine <=> 5-Methylthio-D-ribose. 5'-Methylthioadenosine + H2O <=> Adenine + 5-Methylthio-D-ribose (R01401, EC 3.2.2.9). Catalysed by adenosylhomocysteine nucleosidase: ACZ76_12815.
Step 5: 5-Methylthio-D-ribose <=> S-Methyl-5-thio-D-ribose 1-phosphate. ATP + 5-Methylthio-D-ribose <=> ADP + S-Methyl-5-thio-D-ribose 1-phosphate (R04143, EC 2.7.1.100). Catalysed by 5-methylthioribose kinase: ACZ76_13610.
* Alternative to steps 4-5: 5'-Methylthioadenosine <=> S-Methyl-5-thio-D-ribose 1-phosphate. 5'-Methylthioadenosine + Orthophosphate <=> Adenine + S-Methyl-5-thio-D-ribose 1-phosphate (R01402, EC 2.4.2.28). Catalysed by purine-nucleoside/S-methyl-5'-thioadenosine phosphorylase / adenosine deaminase: ACZ76_13475.
Step 6: S-Methyl-5-thio-D-ribose 1-phosphate <=> S-Methyl-5-thio-D-ribulose 1-phosphate (R04420, EC 5.3.1.23). Catalysed by methylthioribose-1-phosphate isomerase: ACZ76_13605.
Step 7: S-Methyl-5-thio-D-ribulose 1-phosphate <=> 2,3-Diketo-5-methylthiopentyl-1-phosphate. S-Methyl-5-thio-D-ribulose 1-phosphate <=> 2,3-Diketo-5-methylthiopentyl-1-phosphate + H2O (R07392, EC 4.2.1.109). Catalysed by methylthioribulose-1-phosphate dehydratase: ACZ76_13590.
Step 8: 2,3-Diketo-5-methylthiopentyl-1-phosphate <=> 2-Hydroxy-3-keto-5-methylthiopentenyl-1-phosphate. Reaction R07393. No gene is listed for this step.
Step 9: 2-Hydroxy-3-keto-5-methylthiopentenyl-1-phosphate <=> 1,2-Dihydroxy-5-(methylthio)pent-1-en-3-one. Reaction R07394. No gene is listed for this step.
* Alternative to steps 8-9: 2,3-Diketo-5-methylthiopentyl-1-phosphate <=> 1,2-Dihydroxy-5-(methylthio)pent-1-en-3-one. 2,3-Diketo-5-methylthiopentyl-1-phosphate + H2O <=> 1,2-Dihydroxy-5-(methylthio)pent-1-en-3-one + Orthophosphate (R07395, EC 3.1.3.77). Catalysed by enolase-phosphatase E1: ACZ76_13595.
